EColiGenomeScale (ECGS) (klamt-lab/CommModelPy): tRNA charging
Organism: an organism or community that the file does not name
22 reactions.
The model file names no subsystems; reactions are grouped by the subsystem or pathway that their identifiers have in BiGG, VMH, KEGG or MetaCyc, so a group may be only a fragment of its pathway.

- L-Alanine + ATP + tRNA(Ala) => L-Alanyl-tRNA(Ala) + AMP + Diphosphate in the cytosol. Alanyl-tRNA synthetase (EC 6.1.1.7), no gene assigned.
- L-Arginine + ATP + tRNA(Arg) => AMP + L-Arginyl-tRNA(Arg) + Diphosphate in the cytosol. Arginyl-tRNA synthetase (EC 6.1.1.19), no gene assigned.
- L-Asparagine + ATP + tRNA(Asn) => AMP + L-Asparaginyl-tRNA(Asn) + Diphosphate in the cytosol. Asparaginyl-tRNA synthetase (EC 6.1.1.22), no gene assigned.
- L-Aspartate + ATP + tRNA(Asp) => AMP + L-Aspartyl-tRNA(Asp) + Diphosphate in the cytosol. Aspartyl-tRNA synthetase (EC 6.1.1.12, 6.1.1.23), no gene assigned.
- ATP + L-Cysteine + tRNA(Cys) => AMP + L-Cysteinyl-tRNA(Cys) + Diphosphate in the cytosol. Cysteinyl-tRNA synthetase (EC 6.1.1.15, 6.1.1.16), no gene assigned.
- ATP + L-Glutamine + tRNA(Gln) => AMP + L-Glutaminyl-tRNA(Gln) + Diphosphate in the cytosol. Glutaminyl-tRNA synthetase (EC 6.1.1.18), no gene assigned.
- ATP + Glycine + tRNA(Gly) => AMP + Glycyl-tRNA(Gly) + Diphosphate in the cytosol. Glycyl-tRNA synthetase (EC 6.1.1.14), no gene assigned.
- ATP + L-Histidine + tRNA(His) => AMP + L-Histidyl-tRNA(His) + Diphosphate in the cytosol. Histidyl-tRNA synthetase (EC 6.1.1.21), no gene assigned.
- ATP + L-Isoleucine + tRNA(Ile) => AMP + L-Isoleucyl-tRNA(Ile) + Diphosphate in the cytosol. Isoleucyl-tRNA synthetase (EC 6.1.1.5), no gene assigned.
- ATP + L-Leucine + tRNA(Leu) => AMP + L-Leucyl-tRNA(Leu) + Diphosphate in the cytosol. Leucyl-tRNA synthetase (EC 6.1.1.4), no gene assigned.
- ATP + L-Lysine + tRNA(Lys) => AMP + L-Lysine-tRNA(Lys) + Diphosphate in the cytosol. Lysyl-tRNA synthetase (EC 6.1.1.6), no gene assigned.
- ATP + L-Methionine + tRNA(Met) => AMP + L-Methionyl-tRNA(Met) + Diphosphate in the cytosol. Methionyl-tRNA synthetase (EC 6.1.1.10), no gene assigned.
- 10-Formyltetrahydrofolate + L-Methionyl-tRNA(Met) => N-Formylmethionyl-tRNA + H+ + 5,6,7,8-Tetrahydrofolate in the cytosol. Methionyl-tRNA formyltransferase (EC 2.1.2.9), no gene assigned.
- ATP + L-Phenylalanine + tRNA(Phe) => AMP + L-Phenylalanyl-tRNA(Phe) + Diphosphate in the cytosol. Phenylalanyl-tRNA synthetase (EC 6.1.1.20), no gene assigned.
- ATP + L-Proline + tRNA(Pro) => AMP + Diphosphate + L-Prolyl-tRNA(Pro) in the cytosol. Prolyl-tRNA synthetase (EC 6.1.1.15), no gene assigned.
- ATP + L-Serine + tRNA(Ser) => AMP + Diphosphate + L-Seryl-tRNA(Ser) in the cytosol. Seryl-tRNA synthetase (EC 6.1.1.11), no gene assigned.
- ATP + L-Serine + tRNA(SeCys) => AMP + Diphosphate + L-Seryl-tRNA(Sec) in the cytosol. Seryl-tRNA synthetase (selenocystein) (EC 6.1.1.11), no gene assigned.
- Selenophosphate + L-Seryl-tRNA(Sec) => H+ + Phosphate + L-Selenocysteinyl-tRNA(Sec) in the cytosol. Selenocysteine synthase (EC 2.9.1.1), no gene assigned.
- ATP + L-Threonine + tRNA(Thr) => AMP + Diphosphate + L-Threonyl-tRNA(Thr) in the cytosol. Threonyl-tRNA synthetase (EC 6.1.1.3), no gene assigned.
- ATP + tRNA(Trp) + L-Tryptophan => AMP + Diphosphate + L-Tryptophanyl-tRNA(Trp) in the cytosol. Tryptophanyl-tRNA synthetase (EC 6.1.1.2), no gene assigned.
- ATP + tRNA(Tyr) + L-Tyrosine => AMP + Diphosphate + L-Tyrosyl-tRNA(Tyr) in the cytosol. Tyrosyl-tRNA synthetase (EC 6.1.1.1), no gene assigned.
- ATP + tRNA(Val) + L-Valine => AMP + Diphosphate + L-Valyl-tRNA(Val) in the cytosol. Valyl-tRNA synthetase (EC 6.1.1.9), no gene assigned.